One subsystem of Helicobacter pylori 26695 (Bhagyasri20/ScRNA_seq), a genome-scale metabolic model of Helicobacter pylori 26695: 3 reactions and 3 genes.
The model file names no subsystems; reactions are grouped by the subsystem or pathway that their identifiers have in BiGG, VMH, KEGG or MetaCyc, so a group may be only a fragment of its pathway.

- Glycylleucine + H2O ⇌ Glycine + L-leucine in the cytosol. Hydrolysis of Glycylleucine (EC 3.4.11.2), encoded by 85962.8.peg.1086 or 85962.8.peg.1360 or 85962.8.peg.595.
- Glycylproline + H2O ⇌ Glycine + L-proline in the cytosol. Hydrolysis of Prolylglycine (EC 3.4.13.18), encoded by 85962.8.peg.1086 or 85962.8.peg.1360 or 85962.8.peg.595.
- Benzamide [extracellular] ⇌ Benzamide [periplasm]. Benzamide diffusion extracellular to periplasm, no gene assigned.

Subsystem: Transport, extracellular